One subsystem of Generated by homology with MetaCyc database (JunGeng/Microbiota-D3), a genome-scale metabolic model of Limosilactobacillus fermentum IFO 3956: 4 reactions and 5 genes.

1. alcohol dehydrogenase;ethanol dehydrogenase;NAD-dependent alcohol dehydrogenase;ethanol:NAD+ oxidoreductase, EC 1.1.1.1
   ethanol + NAD+ <-> acetaldehyde + NADH + H+  (system)
   Genes: adhE [WP_004562754.1] or WP_012391602.1 or WP_080503661.1
   Rhea 25293; KEGG R00754

2. acetaldehyde dehydrogenase (acylating);acetaldehyde dehydrogenase (acetylating);acylating aldehyde dehydrogenase, EC 1.2.1.10
   acetaldehyde + CoA + NAD+ <-> acetyl-CoA + NADH + H+  (system)
   Genes: adhE [WP_004562754.1]
   Rhea 23291; KEGG R00228

3. phosphate acetyltransferase;phosphotransacetylase, EC 2.3.1.8
   acetyl-CoA + phosphate <-> acetyl phosphate + CoA  (system)
   Genes: WP_012390880.1
   Rhea 19524; KEGG R00230

4. acetate kinase, EC 2.7.2.1
   acetate + ATP <-> acetyl phosphate + ADP  (system)
   Genes: WP_003686075.1
   Rhea 11355; KEGG R00315

Genes: adhE, WP_012391602.1, WP_080503661.1, WP_003686075.1, WP_012390880.1

Subsystem: acetylene degradation